Exchange and demand reactions in an organism or community that the file does not name
Subsystem of Model Exported from COBRA Toolbox (qLSLab/integrate), a genome-scale metabolic model of an organism or community that the file does not name. It holds 70 reactions.

Boundary reactions, extracellular space, leaves the system: lactatex; glutamatex; aspartatex; CO2x; Hx; H2Ox; NH3x; alaninex; ureax; guanidinoacetatex; palmitatex; putrescinex; biomassx; GSSGx; 2oxobutyratex; carnitinex; spermidinex; sperminex; 5methylTHFx; dihydrobiopterinx; creatininex; tcyntx; sulfitex; anthx; bAla; Homocarnosine; 4-Aminobutanoate.

Boundary reactions, extracellular space, enters the system: glucosex; glutamatex; glutaminex; aspartatex; UMPx; O2x; argininex; prolinex; leucinex; isoleucinex; methionine; glycinex; phenylalaninex; serinex; asparaginex; folatex; pyruvatex; putrescinex; valinex; tmlysx; tetrahydrobiopterinx; histidinex; lysinex; carnosinex; csnx; cysteinex; cyanx; threoninex; tryptophanx; tyrosinex; cystinex; 3hydroxybutanoatex; GSHx; CMPx; Thymidine; Hx; H2Ox; alaninex; palmitatex.

Boundary reactions, cytoplasm, enters the system: Pic.

Boundary reactions, extracellular space, closed by default: riboflavinx; octanoyl_ACP.

Boundary reactions, cytoplasm, leaves the system: tcyntc.